A KEGG organism pathway
Organism: Streptococcus thermophilus LMG 18311 (Prokaryotes > Bacteria > Bacilli > Streptococcus)
Projected from a reference pathway through KEGG orthologs, so not all of it need apply to this organism.

[Reaction sequence 1]
(1) L-Aspartate => 4-Phospho-L-aspartate. ATP + L-Aspartate <=> ADP + 4-Phospho-L-aspartate (R00480, EC 2.7.2.4). Catalysed by aspartate kinase: lysC (stu0378).
(2) 4-Phospho-L-aspartate => L-Aspartate 4-semialdehyde. L-Aspartate 4-semialdehyde + Orthophosphate + NADP+ <=> 4-Phospho-L-aspartate + NADPH + H+ (R02291, EC 1.2.1.11). Catalysed by aspartate-semialdehyde dehydrogenase: asd (stu1298).
(3) L-Aspartate 4-semialdehyde <=> L-Homoserine. L-Homoserine + NAD+ <=> L-Aspartate 4-semialdehyde + NADH + H+ (R01773, EC 1.1.1.3). Catalysed by homoserine dehydrogenase: hom (stu0469). Alternatively: L-Homoserine + NADP+ <=> L-Aspartate 4-semialdehyde + NADPH + H+ (R01775, EC 1.1.1.3). Catalysed by homoserine dehydrogenase: hom.
(4) L-Homoserine => O-Phospho-L-homoserine. ATP + L-Homoserine <=> ADP + O-Phospho-L-homoserine (R01771, EC 2.7.1.39). Catalysed by homoserine kinase: thrB (stu0470).
(5) O-Phospho-L-homoserine => L-Threonine. O-Phospho-L-homoserine + H2O <=> L-Threonine + Orthophosphate (R01466, EC 4.2.3.1). Catalysed by threonine synthase: thrC (stu1878).

[Reaction sequence 2]
(1) 3-Phospho-D-glycerate <=> 3-Phosphonooxypyruvate. 3-Phospho-D-glycerate + NAD+ <=> 3-Phosphonooxypyruvate + NADH + H+ (R01513, EC 1.1.1.95). Catalysed by D-3-phosphoglycerate dehydrogenase / 2-oxoglutarate reductase: serA (stu1527).
(2) 3-Phosphonooxypyruvate <=> O-Phospho-L-serine. O-Phospho-L-serine + 2-Oxoglutarate <=> 3-Phosphonooxypyruvate + L-Glutamate (R04173, EC 2.6.1.52). Catalysed by phosphoserine aminotransferase: serC (stu1529).
(3) O-Phospho-L-serine => L-Serine. O-Phospho-L-serine + H2O <=> L-Serine + Orthophosphate (R00582, EC 3.1.3.3). Catalysed by phosphoserine phosphatase: serB (stu1519).

[Further reactions]
- Glycine <=> L-Serine. 5,10-Methylenetetrahydrofolate + Glycine + H2O <=> Tetrahydrofolate + L-Serine (R00945, EC 2.1.2.1). Catalysed by glycine hydroxymethyltransferase: glyA (stu0755).
- L-Serine => Pyruvate. L-Serine <=> Pyruvate + Ammonia (R00220, EC 4.3.1.17, 4.3.1.19). Catalysed by L-serine dehydratase: sdaB (stu1316), sdaA (stu1317); threonine dehydratase: ilvA (stu0150).
- Dihydrolipoylprotein => Lipoylprotein. Dihydrolipoylprotein + NAD+ <=> Lipoylprotein + NADH + H+ (R03815, EC 1.8.1.4). Catalysed by dihydrolipoyl dehydrogenase: acoL (stu1048).
- L-Allothreonine => L-2-Amino-3-oxobutanoic acid. L-Allothreonine + NADP+ <=> L-2-Amino-3-oxobutanoic acid + NADPH + H+ (R10851, EC 1.1.1.381). Catalysed by 3-hydroxy acid dehydrogenase / malonic semialdehyde reductase: stu0704.
- L-Threonine => 2-Oxobutanoate. L-Threonine <=> 2-Oxobutanoate + Ammonia (R00996, EC 4.3.1.19). Catalysed by threonine dehydratase: ilvA.
- L-Serine => L-Tryptophan. L-Serine + Indoleglycerol phosphate <=> L-Tryptophan + D-Glyceraldehyde 3-phosphate + H2O (R02722, EC 4.2.1.20). Catalysed by tryptophan synthase alpha chain: trpA (stu1587); tryptophan synthase beta chain: trpB (stu1588).
- D-Glycerate => 2-Phospho-D-glycerate. D-Glycerate + ATP <=> 2-Phospho-D-glycerate + ADP (R08572, EC 2.7.1.165). Catalysed by glycerate 2-kinase: grk (stu0633).
- 2-Phospho-D-glycerate <=> 3-Phospho-D-glycerate (R01518, EC 5.4.2.11). Catalysed by 2,3-bisphosphoglycerate-dependent phosphoglycerate mutase: gpmA (stu1204).

This pathway is Glycine, serine and threonine metabolism - Streptococcus thermophilus LMG 18311.
KEGG pathway stl00260
Class: Metabolism > Amino acid metabolism

[Modules complete in this genome]
- Serine biosynthesis, glycerate-3P => serine (M00020)
- Threonine biosynthesis, aspartate => homoserine => threonine (M00018)
